bin_026 (David-Lee86/min-com-choc): glucose degradation (oxidative)
Organism: an organism or community that the file does not name
5 reactions and 15 genes.

- a ubiquinone [cytosol] + D-glucopyranose [extracellular] → a ubiquinol [cytosol] + D-glucono-1,5-lactone [extracellular]. D-glucose:ubiquinone oxidoreductase, encoded by (bin_026_contig40_102_290_-) or (bin_026_contig432_2603_4369_-) or (bin_026_contig432_1886_2497_-) or (bin_026_contig40_706_945_-) or (bin_026_contig191_2083_3318_+) or (bin_026_contig191_3344_3898_+) or (bin_026_contig191_1669_1896_+).
- D-glucono-1,5-lactone + H2O → H+ + D-gluconate in the cytosol. D-Glucono-1,5-lactone lactonohydrolase, no gene assigned.
- D-gluconate + an oxidized electron carrier → 2-keto-D-gluconate + a reduced two electron carrier in the cytosol. 2-ketogluconate reductase, encoded by (bin_026_contig188_2278_3378_-) or (bin_026_contig51_6949_7092_+) or (bin_026_contig51_6082_6567_+) or (bin_026_contig51_6573_6809_+).
- 2-keto-D-gluconate + ATP → H+ + 2-dehydro-6-phospho-D-gluconate + ADP in the cytosol. ATP:2-dehydro-D-gluconate 6-phosphate, no gene assigned.
- 2-dehydro-6-phospho-D-gluconate + NAD(P)H + H+ → D-gluconate 6-phosphate + NAD(P)+ in the cytosol. 6-Phospho-2-dehydro-D-gluconate:NAD+ 2-oxidoreductase, encoded by (bin_026_contig299_4905_5132_-) or (bin_026_contig348_8289_8522_-) or (bin_026_contig299_4333_4899_-) or (bin_026_contig348_7734_8186_-).

Genes: bin_026_contig299_4905_5132_-, bin_026_contig348_8289_8522_-, bin_026_contig299_4333_4899_-, bin_026_contig348_7734_8186_-, bin_026_contig40_102_290_-, bin_026_contig432_2603_4369_-, bin_026_contig432_1886_2497_-, bin_026_contig40_706_945_-, bin_026_contig191_2083_3318_+, bin_026_contig191_3344_3898_+, bin_026_contig191_1669_1896_+, bin_026_contig188_2278_3378_-, bin_026_contig51_6949_7092_+, bin_026_contig51_6082_6567_+, bin_026_contig51_6573_6809_+